Lysine degradation in Corynebacterium glutamicum ATCC 13032
Subsystem of eciCG875 (xueliang20/MPECMM), a genome-scale metabolic model of Corynebacterium glutamicum ATCC 13032. It holds 3 reactions.
The model file names no subsystems; reactions are grouped by the subsystem or pathway that their identifiers have in BiGG, VMH, KEGG or MetaCyc, so a group may be only a fragment of its pathway.

1. ALDH_1
   H2O + NAD+ + (S)-Methylmalonate semialdehyde => 2 H+ + NADH + Methylmalonate C4H4O4  (cytosol) Closed in the default model.

2. ALDH_1_No1
   H2O [cytosol] + NAD+ [cytosol] + (S)-Methylmalonate semialdehyde [cytosol] + 1.976e-05 prot_Q8NSW9 => 2 H+ [cytosol] + NADH [cytosol] + Methylmalonate C4H4O4 [cytosol]

3. ALDH_1_No2
   H2O [cytosol] + NAD+ [cytosol] + (S)-Methylmalonate semialdehyde [cytosol] + 8.64281e-07 prot_Q8NMB0 => 2 H+ [cytosol] + NADH [cytosol] + Methylmalonate C4H4O4 [cytosol]